SRR9219865.asm1 (Gibbons-Lab/2021_microbiome_course_data): Anaplerotic Reactions
Organism: an organism or community that the file does not name
8 reactions and 12 genes.
The model file names no subsystems; reactions are grouped by the subsystem or pathway that their identifiers have in BiGG, VMH, KEGG or MetaCyc, so a group may be only a fragment of its pathway.

reaction | equation | compartment | EC | gene rule | PMID
Isocitrate lyase | Isocitrate => Glyoxylate + Succinate | cytosol | 4.1.3.1 | k141_126_14 | -
Malate synthase | Acetyl-CoA + Glyoxylate + H2O => CoA + H+ + L-Malate | cytosol | 2.3.3.9 | k141_126_15 or k141_279_41 | -
Malic enzyme (NAD) | L-Malate + NAD+ => CO2 + NADH + Pyruvate | cytosol | 1.1.1.38, 1.1.1.39 | k141_807_4 or k141_883_11 | -
Malic enzyme (NADP) | L-Malate + NADP+ => CO2 + NADPH + Pyruvate | cytosol | 1.1.1.40 | k141_807_4 or k141_883_11 | -
Inorganic diphosphatase | H2O + Diphosphate => H+ + 2 Phosphate | cytosol | 3.6.1.1 | k141_1140_1 or k141_1391_25 or k141_1487_96 or k141_244_91 or k141_807_45 | -
Inorganic triphosphatase | H2O + Inorganic triphosphate => H+ + Phosphate + Diphosphate | cytosol | 3.6.1.25 | k141_244_91 or k141_807_45 | -
Phosphoenolpyruvate carboxylase | CO2 + H2O + Phosphoenolpyruvate => H+ + Oxaloacetate + Phosphate | cytosol | 4.1.1.31 | k141_418_61 | -
Phosphoenolpyruvate carboxykinase | ATP + Oxaloacetate => ADP + CO2 + Phosphoenolpyruvate | cytosol | 4.1.1.49 | k141_1116_60 | -